One subsystem of AGORA2 Acinetobacter baumannii OIFC065, a genome-scale metabolic model of Acinetobacter baumannii OIFC065, version 2.01: 5 reactions and 3 genes.

reaction | equation | compartment | EC | gene rule | PMID
nitric oxide dioxygenase | NADH + 2 Nitric oxide + 2 O2 → H+ + NAD+ + 2 Nitrate | cytosol | 1.14.12.17 | 903932.3.995_87.peg | -
nitrate reductase NADH | H+ + NADH + Nitrate → H2O + NAD+ + Nitrite | cytosol | 1.7.1.1 | 903932.3.2580_37.peg | -
nitrate reductase NADPH | H+ + NADPH + Nitrate → H2O + NADP+ + Nitrite | cytosol | 1.7.1.3 | 903932.3.2580_37.peg | -
nitric oxide dioxygenase | NADPH + 2 Nitric oxide + 2 O2 → H+ + NADP+ + 2 Nitrate | cytosol | 1.14.12.17 | 903932.3.995_87.peg | -
Ureidoglycolate hydrolase | H2O + 2 H+ + (-)-Ureidoglycolate → CO2 + glyoxylate + 2 Ammonium | cytosol | 3.5.3.19 | ACIN5065_RS08305 | -

Subsystem: Nitrogen metabolism